Methane metabolism - Chlamydia trachomatis L2/434/Bu(f)
KEGG pathway ctlf00680
Organism: Chlamydia trachomatis L2/434/Bu(f) (Prokaryotes > Bacteria > Chlamydiota > Chlamydia)
Genes are placed on KEGG's reference pathway by orthology. The organism may not use every step.
Class: Metabolism > Energy metabolism

Methane is metabolized principally by methanotrophs and methanogens in the global carbon cycle. Methanotrophs consume methane as the only source of carbon, while methanogens produce methane as a metabolic byproduct. Methylotrophs, which are microorganisms that can obtain energy for growth by oxidizing one-carbon compounds, such as methanol and methane, are situated between methanotrophs and methanogens. Methanogens can obtain energy for growth by converting a limited number of substrates to methane under anaerobic conditions. Three types of methanogenic pathways are known: CO2 to methane, methanol to methane, and acetate to methane. Methanogens use 2-mercaptoethanesulfonate (CoM; coenzyme M) as the terminal methyl carrier in methanogenesis and have four enzymes for CoM biosynthesis. Coenzyme B-Coenzyme M heterodisulfide reductase (Hdr), requiring for the final reaction steps of methanogenic pathway, is divided into two types: cytoplasmic HdrABC in most methanogens and membrane-bound HdrED in Methanosarcina species. In methanotrophs and methyltrophs methane is oxidized to form formaldehyde, which is at the diverging point for further oxidation to CO2 for energy source and assimilation for biosynthesis. There are three pathways that convert formaldehyde to C2 or C3 compounds: serine pathway, ribulose monophosphate pathway, and xylulose monophosphate pathway. The first two pathways are found in prokaryotes and the third is found in yeast. As a special case of methylotrophs, various amines can be used as carbon sources in trimethylamine metabolism.

Reactions:
* Glycine => L-Serine. 5,10-Methylenetetrahydrofolate + Glycine + H2O <=> Tetrahydrofolate + L-Serine (R00945, EC 2.1.2.1). Catalysed by glycine hydroxymethyltransferase: CTLFINAL_03600.
* 2-Phospho-D-glycerate <=> Phosphoenolpyruvate. 2-Phospho-D-glycerate <=> Phosphoenolpyruvate + H2O (R00658, EC 4.2.1.11). Catalysed by enolase 1/2/3: CTLFINAL_04435.
* Oxaloacetate => (S)-Malate. (S)-Malate + NAD+ <=> Oxaloacetate + NADH + H+ (R00342, EC 1.1.1.37). Catalysed by malate dehydrogenase: CTLFINAL_03300.
* (2R)-3-Sulfolactate => 3-Sulfopyruvate. (2R)-3-Sulfolactate + NAD+ <=> 3-Sulfopyruvate + NADH + H+ (R07136, EC 1.1.1.37). Catalysed by malate dehydrogenase: CTLFINAL_03300.
* Glycerone phosphate <=> D-Fructose 1,6-bisphosphate. D-Fructose 1,6-bisphosphate <=> Glycerone phosphate + D-Glyceraldehyde 3-phosphate (R01068, EC 4.1.2.13). Catalysed by fructose-bisphosphate aldolase, class I: CTLFINAL_02455.
* D-Fructose 6-phosphate => D-Fructose 1,6-bisphosphate. ATP + D-Fructose 6-phosphate <=> ADP + D-Fructose 1,6-bisphosphate (R00756, EC 2.7.1.11). Catalysed by 6-phosphofructokinase 1: CTLFINAL_02405.
* L-Serine => 5,10-Methylenetetrahydromethanopterin. L-Serine + 5,6,7,8-Tetrahydromethanopterin <=> 5,10-Methylenetetrahydromethanopterin + Glycine + H2O (R09099, EC 2.1.2.1). Catalysed by glycine hydroxymethyltransferase: CTLFINAL_03600.
* 2-Phospho-D-glycerate <=> 3-Phospho-D-glycerate (R01518, EC 5.4.2.11). Catalysed by 2,3-bisphosphoglycerate-dependent phosphoglycerate mutase: CTLFINAL_00485.
